genome5 (anttonalberdi/metadeep): pentose phosphate pathway (non-oxidative branch)
Organism: an organism or community that the file does not name
5 reactions and 4 genes.
The model file names no subsystems; reactions are grouped by the subsystem or pathway that their identifiers have in BiGG, VMH, KEGG or MetaCyc, so a group may be only a fragment of its pathway.

reaction | equation | compartment | EC | gene rule | PMID
transketolase | D-erythrose 4-phosphate + D-xylulose 5-phosphate <=> β-D-fructofuranose 6-phosphate + D-glyceraldehyde 3-phosphate | cytosol | - | NODE_2_length_382724_cov_13.584793_124 | -
transaldolase | D-sedoheptulose 7-phosphate + D-glyceraldehyde 3-phosphate <=> β-D-fructofuranose 6-phosphate + D-erythrose 4-phosphate | cytosol | - | NODE_42_length_131803_cov_14.099872_13 | -
transketolase | D-sedoheptulose 7-phosphate + D-glyceraldehyde 3-phosphate <=> D-ribose 5-phosphate + D-xylulose 5-phosphate | cytosol | - | NODE_2_length_382724_cov_13.584793_124 | -
ribose-5-phosphate isomerase A | D-ribose 5-phosphate <=> D-ribulose 5-phosphate | cytosol | - | NODE_5_length_343829_cov_14.104202_42 | -
ribulose-phosphate 3-epimerase | D-ribulose 5-phosphate <=> D-xylulose 5-phosphate | cytosol | - | NODE_5_length_343829_cov_14.104202_16 | -

Genes: NODE_2_length_382724_cov_13.584793_124, NODE_5_length_343829_cov_14.104202_42, NODE_42_length_131803_cov_14.099872_13, NODE_5_length_343829_cov_14.104202_16